Drug metabolism - other enzymes in Clostridioides difficile BI1
Subsystem of Clostridioides_4 (cgj-tang/MAMBO_MCMC_run), a genome-scale metabolic model of Clostridioides difficile BI1. It holds 3 reactions and 4 genes.
The model file names no subsystems; reactions are grouped by the subsystem or pathway that their identifiers have in BiGG, VMH, KEGG or MetaCyc, so a group may be only a fragment of its pathway.

1. 5,6-dihydro-5-fluorouracil amidohydrolase (rxn11755_c0), EC 3.5.2.2
   H2O + 5-Fluorodihydrouracil ⇌ H+ + 2-Fluoro-3-ureidopropionic acid  (cytosol_0)
   Genes: (fig|699034.5.peg.593) or (fig|699034.5.peg.1413)

2. 5 fluorouridine monophosphate diphosphate phospho alpha D ribosyl transferase (rxn11759_c0), EC 2.4.2.10
   PRPP + 5-FU ⇌ PPi + 5-Fluorouridine monophosphate  (cytosol_0)
   Genes: fig|699034.5.peg.238

3. 5'-deoxy-5-fluorocytidine aminohydrolase (rxn11749_c0), EC 3.5.4.5
   H2O + H+ + 5'-Deoxy-5-fluorocytidine ⇌ NH3 + Doxifluridine  (cytosol_0)
   Genes: fig|699034.5.peg.707

Genes: fig|699034.5.peg.593, fig|699034.5.peg.1413, fig|699034.5.peg.238, fig|699034.5.peg.707